One subsystem of 54007.0 (lanl/friendlyNets), a genome-scale metabolic model of Anaerococcus octavius: 4 reactions and 2 genes.
The model file names no subsystems; reactions are grouped by the subsystem or pathway that their identifiers have in BiGG, VMH, KEGG or MetaCyc, so a group may be only a fragment of its pathway.

- HCN + H2S2O3 <=> Thiocyanate + H+ + Sulfite in the cytosol. thiosulfate:cyanide sulfurtranserase (EC 2.8.1.1), encoded by WP_101539906.1.
- H2O + O2 + Sulfite => H2O2 + Sulfate + H+ in the cytosol. Sulfite:oxygen oxidoreductase (EC 1.8.3.1), no gene assigned.
- 3-phosphoadenylylsulfate + trdrd => Adenosine 3-5-bisphosphate + H+ + Sulfite + trdox in the cytosol. adenosine 3',5'-bisphosphate,sulfite:oxidized-thioredoxin oxidoreductase (3'-phosphoadenosine-5'-phosphosulfate -forming) (EC 1.8.4.8), encoded by WP_101539722.1.
- 2 Cytochrome c3+ + H2S => S + H+ + 2 Cytochrome c2+ in the cytosol. hydrogen-sulfide:flavocytochrome c oxidoreductase (EC 1.8.2.3), no gene assigned.

Genes: WP_101539906.1, WP_101539722.1

Subsystem: Sulfur metabolism